One subsystem of blankName (saracardoso/Metabolic_Models), a genome-scale metabolic model of Homo sapiens: 4 reactions and 2 genes.

1. Protoporphyrinogen Oxidase, Mitochondrial, EC 1.3.3.4
   3 O2 + 2 protoporphyrinogen IX -> 6 H2O + 2 protoporphyrin  (mitochondria)
   Genes: PPOX
   Evidence: PMID 8771201

2. Ferrochelatase, Mitochondrial, EC 4.99.1.1
   Fe2+ + protoporphyrin -> 2 H+ + heme  (mitochondria)
   Genes: FECH
   Evidence: PMID 7983009

3. Protoporphyrinogen Oxidase (Aerobic)
   1.5 O2 + protoporphyrinogen IX -> 3 H2O + protoporphyrin  (cytosol)
   Evidence: PMID 21749716 Closed in the default model.

4. Ferrochelatase, Cytosol
   Fe2+ + protoporphyrin -> 2 H+ + heme  (cytosol)
   Evidence: PMID 21749716 Closed in the default model.

Genes: FECH, PPOX

Subsystem: Heme synthesis